One subsystem of AGORA2 Streptococcus sanguinis SK678, a genome-scale metabolic model of Streptococcus sanguinis SK678, version 2.01: 7 reactions and 8 genes.

1. Ferrochelatase, Cytosol
   Fe2+ + Protoporphyrin => 2 H+ + Protoheme  (cytosol)
   Genes: HMPREF9392_RS04105
   MetaNetX MNXR70157

2. glutamate-1-semialdehyde aminotransferase, EC 5.4.3.8
   L-Glutamate 1-semialdehyde <=> 5-Amino-4-oxopentanoate  (cytosol)
   Genes: HMPREF9392_RS07830
   MetaNetX MNXR2422

3. Porphobilinogen Synthase, EC 4.2.1.24
   2 5-Amino-4-oxopentanoate => 2 H2O + H+ + Porphobilinogen  (cytosol)
   Genes: HMPREF9392_RS07835
   Rhea 24067; KEGG R00036; MetaNetX MNXR103095

4. Hydroxymethylbilane Synthase, EC 2.5.1.61, 4.3.1.8
   H2O + 4 Porphobilinogen => Hydroxymethylbilane + 4 Ammonium  (cytosol)
   Genes: HMPREF9392_RS07845
   Rhea 13188; KEGG R00084; MetaNetX MNXR100658

5. Uroporphyrinogen-Iii Synthase, EC 4.2.1.75
   Hydroxymethylbilane => H2O + Uroporphyrinogen III  (cytosol)
   Genes: DQM63_RS02455 or HMPREF9392_RS07840 or HMPREF9392_RS07900
   KEGG R03165; MetaNetX MNXR105139

6. Uroporphyrinogen Decarboxylase (Uroporphyrinogen Iii), EC 4.1.1.37
   4 H+ + Uroporphyrinogen III => 4 CO2 + Coproporphyrinogen III  (cytosol)
   KEGG R03197; MetaNetX MNXR105140

7. Coproporphyrinogen Oxidase (O2 Required), EC 1.3.3.3
   Coproporphyrinogen III + 2 H+ + O2 => 2 CO2 + 2 H2O + Protoporphyrinogen IX  (cytosol)
   Genes: HMPREF9392_RS05165
   Rhea 18260; KEGG R03220; MetaNetX MNXR96880

Subsystem: Heme synthesis